One subsystem of EMBL GEMs Rhodopseudomonas palustris CGA009, a genome-scale metabolic model of Rhodopseudomonas palustris CGA009: 4 reactions and 4 genes.
The model file names no subsystems; reactions are grouped by the subsystem or pathway that their identifiers have in BiGG, VMH, KEGG or MetaCyc, so a group may be only a fragment of its pathway.

reaction | equation | compartment | EC | gene rule | PMID
Acyl Carrier Protein Synthase | CoA + H2O => 2 H+ + Pantetheine 4'-phosphate + Adenosine 3',5'-bisphosphate | cytosol | 3.6.1.- | WP_042440846.1 | -
Phosphopantothenate-cysteine ligase | D-4'-Phosphopantothenate + CTP + L-Cysteine => N-((R)-4-Phosphopantothenoyl)-L-cysteine + CDP + H+ + Phosphate | cytosol | 6.3.2.5 | coaBC [WP_011155652_1] | -
Oxygen Independent coproporphyrinogen-III oxidase | 2 S-Adenosyl-L-methionine + Coproporphyrinogen III + 2 NADPH + 2 Ferredoxin (oxidized form 4:2) => 2 CO2 + 2 5'-Deoxyadenosine + 2 H+ + 2 L-Methionine + 2 NADP+ + Protoporphyrinogen IX + 2 Ferredoxin (reduced form 4:2) | cytosol | - | hemW [WP_011155895_1] | -
2C-methyl-D-erythritol 2,4 cyclodiphosphate dehydratase | 2-C-methyl-D-erythritol 2,4-cyclodiphosphate + H+ + Ferredoxin (reduced form 4:2) => 1-hydroxy-2-methyl-2-(E)-butenyl 4-diphosphate + H2O + Ferredoxin (oxidized form 4:2) | cytosol | - | ispG [WP_042440732_1] | -

Subsystem: Vitamins and Cofactor Biosynthesis